# Ascorbate and aldarate metabolism - Paenibacillus sp. S02
KEGG pathway pasz00053
Organism: Paenibacillus sp. S02 (Prokaryotes > Bacteria > Bacilli > Paenibacillus)
Projected from a reference pathway through KEGG orthologs, so not all of it need apply to this organism.
Only part of this genome's gene assignments is listed here.
Class: Metabolism > Carbohydrate metabolism

## Reactions
UDP-glucose => UDP-glucuronate. UDP-glucose + H2O + 2 NAD+ <=> UDP-glucuronate + 2 NADH + 2 H+ (R00286, EC 1.1.1.22). Catalysed by UDPglucose 6-dehydrogenase: tuaD_1 (KAI36_01208), tuaD_2 (KAI36_01224).
Ascorbate => L-Ascorbate 6-phosphate. Protein N(pi)-phospho-L-histidine + Ascorbate <=> Protein histidine + L-Ascorbate 6-phosphate (R07671, EC 2.7.1.194). Catalysed by ascorbate PTS system EIIC component: ulaA (KAI36_03902).
L-Ribulose 5-phosphate <=> D-Xylulose 5-phosphate (R05850, EC 5.1.3.4). Catalysed by L-ribulose-5-phosphate 4-epimerase: araD (KAI36_05346).
D-Glucuronolactone <=> D-Glucarate. D-Glucuronolactone + NAD+ + 2 H2O <=> D-Glucarate + NADH + H+ (R02957, EC 1.2.1.3). Catalysed by aldehyde dehydrogenase (NAD+): betB (KAI36_00079).
2,5-Dioxopentanoate <=> 2-Oxoglutarate. 2,5-Dioxopentanoate + NADP+ + H2O <=> 2-Oxoglutarate + NADPH + H+ (R00264, EC 1.2.1.3). Catalysed by aldehyde dehydrogenase (NAD+): betB.
D-Galacturonate => D-Galactaro-1,5-lactone. D-Galacturonate + NAD+ <=> D-Galactaro-1,5-lactone + NADH + H+ (R10841, EC 1.1.1.203). Catalysed by uronate dehydrogenase: udh (KAI36_03667).
